One subsystem of Path2Models BMID000000140721, a genome-scale metabolic model of Shigella flexneri serotype 5b (strain 8401): 6 reactions.
The model assigns no subsystems; reactions are grouped by the KEGG pathway of their KEGG reaction, so a group may be only a fragment of its pathway. Arrows are two-way because the pipeline did not curate directions.

1. 4,5:9,10-diseco-3-hydroxy-5,9,17-trioxoandrosta-1(10),2-diene-4-oate hydrolase ( (2Z,4Z)-2-hydroxyhexa-2,4-dienoate-forming), EC 3.7.1.17
   H2O + 3-Hydroxy-5,9,17-trioxo-4,5:9,10-disecoandrosta-1(10),2-dien-4-oate <=> H(+) + 2-Hydroxy-cis-hex-2,4-dienoate + 9,17-dioxo-1,2,3,4,10,19-hexanorandrostan-5-oate  (intracellular)

2. 3,4-Dihydroxy-9,10-secoandrosta-1,3,5(10)-triene-9,17-dione:oxygen 4,5-oxidoreductase (decyclizing), EC 1.13.11.25
   H(+) + 3-Hydroxy-5,9,17-trioxo-4,5:9,10-disecoandrosta-1(10),2-dien-4-oate <=> 3,4-dihydroxy-9,10-secoandrosta-1,3,5(10)-triene-9,17-dione + dioxygen  (intracellular)

3. 3-hydroxy-9,10-secoandrosta-1,3,5(10)-triene-9,17-dione,FMNH2:oxygen oxidoreductase, EC 1.14.14.12
   H(+) + H2O + 3,4-dihydroxy-9,10-secoandrosta-1,3,5(10)-triene-9,17-dione + flavin mononucleotide <=> FMNH2 + dioxygen + 3-hydroxy-9,10-secoandrosta-1,3,5(10)-triene-9,17-dione  (intracellular)

4. R09885
   3-hydroxy-9,10-secoandrosta-1,3,5(10)-triene-9,17-dione <=> 9alpha-hydroxyandrosta-1,4-diene-3,17-dione  (intracellular)

5. androsta-1,4-diene-3,17-dione,NADH:oxygen oxidoreductase (9alpha-hydroxylating), EC 1.14.13.142
   H2O + 9alpha-hydroxyandrosta-1,4-diene-3,17-dione + NAD(+) <=> H(+) + NADH(2-) + androsta-1,4-diene-3,17-dione + dioxygen  (intracellular)

6. androstenedione:acceptor Delta1-oxidoreductase, EC 1.3.99.4
   androstenedione + an oxidized electron acceptor <=> AH2 + androsta-1,4-diene-3,17-dione  (intracellular)

Subsystem: Steroid degradation